Pathway: Metabolic pathways - Ornithorhynchus anatinus (platypus) (part 12 of 15)
KEGG pathway oaa01100
Organism: Ornithorhynchus anatinus (platypus) (Eukaryotes > Animals > Mammals > Monotremata)
Derived from the reference map by orthology, which does not show that the pathway is active here.

[Further reactions]
* 3,4-Dihydroxyphenylethyleneglycol <=> 3-Methoxy-4-hydroxyphenylethyleneglycol. S-Adenosyl-L-methionine + 3,4-Dihydroxyphenylethyleneglycol <=> S-Adenosyl-L-homocysteine + 3-Methoxy-4-hydroxyphenylethyleneglycol (R04881, EC 2.1.1.6). Catalysed by catechol O-methyltransferase: 100092373, COMT, 120638234.
* 3,4-Dihydroxymandelaldehyde <=> 3,4-Dihydroxymandelate. 3,4-Dihydroxymandelaldehyde + NAD+ + H2O <=> 3,4-Dihydroxymandelate + NADH + H+ (R04882, EC 1.2.1.5). Catalysed by aldehyde dehydrogenase (NAD(P)+): ALDH3A1, ALDH1A3, 100086936, 114810350.
* 3,4-Dihydroxymandelate <=> 3-Methoxy-4-hydroxymandelate. S-Adenosyl-L-methionine + 3,4-Dihydroxymandelate <=> S-Adenosyl-L-homocysteine + 3-Methoxy-4-hydroxymandelate (R04887, EC 2.1.1.6). Catalysed by catechol O-methyltransferase: 100092373, COMT, 120638234.
* 3,4-Dihydroxymandelaldehyde <=> 3,4-Dihydroxymandelate. 3,4-Dihydroxymandelaldehyde + NADP+ + H2O <=> 3,4-Dihydroxymandelate + NADPH + H+ (R04883, EC 1.2.1.5). Catalysed by aldehyde dehydrogenase (NAD(P)+): ALDH3A1, ALDH1A3, 100086936, 114810350.
* L-Noradrenaline <=> L-Normetanephrine. S-Adenosyl-L-methionine + L-Noradrenaline <=> S-Adenosyl-L-homocysteine + L-Normetanephrine (R02534, EC 2.1.1.6). Catalysed by catechol O-methyltransferase: 100092373, COMT, 120638234.
* L-Normetanephrine <=> 3-Methoxy-4-hydroxyphenylglycolaldehyde. L-Normetanephrine + H2O + Oxygen <=> 3-Methoxy-4-hydroxyphenylglycolaldehyde + Ammonia + Hydrogen peroxide (R04893, EC 1.4.3.4). Catalysed by monoamine oxidase: 100081953, MAOA.
* L-Glutamate 5-semialdehyde <=> L-Glutamate. L-Glutamate 5-semialdehyde + NAD+ + H2O <=> L-Glutamate + NADH + H+ (R00245, EC 1.2.1.88). Catalysed by 1-pyrroline-5-carboxylate dehydrogenase: 100085911, ALDH4A1.
* 3'-Phosphoadenylyl sulfate <=> Adenylyl sulfate. 3'-Phosphoadenylyl sulfate + H2O <=> Adenylyl sulfate + Orthophosphate (R00508, EC 3.1.3.7). Catalysed by 3'(2'), 5'-bisphosphate nucleotidase: BPNT1 (100080787); Golgi-resident PAP phosphatase: 100077248, BPNT2 (100083240).
* D-Galactose <=> Galactitol. D-Galactose + NADH + H+ <=> Galactitol + NAD+ (R01093, EC 1.1.1.21). Catalysed by aldehyde reductase: 100075884, 100080918.
* D-Galactose <=> Galactitol. D-Galactose + NADPH + H+ <=> Galactitol + NADP+ (R01095, EC 1.1.1.21). Catalysed by aldehyde reductase: 100075884, 100080918.
* UDP-alpha-D-galactose <=> Lactose. UDP-alpha-D-galactose + D-Glucose <=> UDP + Lactose (R00503, EC 2.4.1.22). Catalysed by beta-1,4-galactosyltransferase 1: B4GALT1; beta-1,4-galactosyltransferase 2: B4GALT2.
* Lactose <=> alpha-D-Glucose + D-Galactose. Lactose + H2O <=> alpha-D-Glucose + D-Galactose (R01678, EC 3.2.1.108, 3.2.1.23). Catalysed by lactase-phlorizin hydrolase: LCT (100084941); beta-galactosidase: GLB1.
* Raffinose <=> Sucrose. Raffinose + H2O <=> D-Galactose + Sucrose (R01103, EC 3.2.1.22). Catalysed by alpha-galactosidase: GLA (100082995).
* Melibiose <=> D-Glucose. Melibiose + H2O <=> D-Galactose + D-Glucose (R01101, EC 3.2.1.22). Catalysed by alpha-galactosidase: GLA.
* D-Gal alpha 1->6D-Gal alpha 1->6D-Glucose <=> D-Galactose. D-Gal alpha 1->6D-Gal alpha 1->6D-Glucose + H2O <=> D-Galactose + Melibiose (R05549, EC 3.2.1.22). Catalysed by alpha-galactosidase: GLA.
* Raffinose <=> Stachyose. Stachyose + H2O <=> Raffinose + D-Galactose (R03634, EC 3.2.1.22). Catalysed by alpha-galactosidase: GLA.
* 1-Alkyl-2-acylglycerol <=> 1-Alkyl-2-acylglycerophosphoethanolamine. CDP-ethanolamine + 1-Alkyl-2-acylglycerol <=> CMP + 1-Alkyl-2-acylglycerophosphoethanolamine (R06364, EC 2.7.8.1). Catalysed by ethanolaminephosphotransferase: SELENOI, 100084563; choline/ethanolamine phosphotransferase: CEPT1.
* sn-Glycerol 3-phosphate <=> Glycerone phosphate. sn-Glycerol 3-phosphate + NAD+ <=> Glycerone phosphate + NADH + H+ (R00842, EC 1.1.1.8). Catalysed by glycerol-3-phosphate dehydrogenase (NAD+): GPD1L (100077586), GPD1 (100085954), 114813849.
* sn-Glycerol 3-phosphate <=> Glycerol. ATP + Glycerol <=> ADP + sn-Glycerol 3-phosphate (R00847, EC 2.7.1.30). Catalysed by glycerol kinase: GK (100075036).
* sn-Glycerol 3-phosphate <=> Glycerone phosphate. sn-Glycerol 3-phosphate + FAD <=> Glycerone phosphate + FADH2 (R00848, EC 1.1.5.3). Catalysed by glycerol-3-phosphate dehydrogenase: GPD2 (100081433).
* Acylglycerone phosphate <=> O-Alkylglycerone phosphate. Acylglycerone phosphate + Long-chain alcohol <=> O-Alkylglycerone phosphate + Long-chain acid anion (R04311, EC 2.5.1.26). Catalysed by alkyldihydroxyacetonephosphate synthase: AGPS (100084919).
* 1-Alkyl-2-acetyl-sn-glycerol <=> 2-Acetyl-1-alkyl-sn-glycero-3-phosphocholine. CDP-choline + 1-Alkyl-2-acetyl-sn-glycerol <=> CMP + 2-Acetyl-1-alkyl-sn-glycero-3-phosphocholine (R04321, EC 2.7.8.2). Catalysed by diacylglycerol cholinephosphotransferase: CHPT1; choline/ethanolamine phosphotransferase: CEPT1.
* 2-Acetyl-1-alkyl-sn-glycero-3-phosphocholine <=> 1-Organyl-2-lyso-sn-glycero-3-phosphocholine. Acetyl-CoA + 1-Organyl-2-lyso-sn-glycero-3-phosphocholine <=> CoA + 2-Acetyl-1-alkyl-sn-glycero-3-phosphocholine (R03437, EC 2.3.1.67). Catalysed by lysophosphatidylcholine acyltransferase / lyso-PAF acetyltransferase: LPCAT1 (100074850), LPCAT2 (100077162); lysophospholipid acyltransferase: LPCAT4 (100083365).
* 1-Organyl-2-lyso-sn-glycero-3-phosphocholine <=> 1-Radyl-2-acyl-sn-glycero-3-phosphocholine. Acyl-CoA + 1-Organyl-2-lyso-sn-glycero-3-phosphocholine <=> CoA + 1-Radyl-2-acyl-sn-glycero-3-phosphocholine (R03438, EC 2.3.1.23). Catalysed by lysophosphatidylcholine acyltransferase / lyso-PAF acetyltransferase: LPCAT1, LPCAT2.
* 1-Organyl-2-lyso-sn-glycero-3-phosphocholine <=> 1-Radyl-2-acyl-sn-glycero-3-phosphocholine. 1-Radyl-2-acyl-sn-glycero-3-phosphocholine + H2O <=> 1-Organyl-2-lyso-sn-glycero-3-phosphocholine + Carboxylate (R07387, EC 3.1.1.4). Catalysed by secretory phospholipase A2: 100073869, 100075836, 100075955, PLA2G5, PLA2G12B, 100079251, 100081113, PLA2G2F, 100089014, 100681156, 100681539, 103166456, PLA2G12A, PLA2G3, PLA2G1B, 114812189, 114812284, 114818237; phospholipase B1, membrane-associated: PLB1; cytosolic phospholipase A2: 100085563, PLA2G4A, 100086190, 100086783, PLA2G4E, PLA2G4D, PLA2G4F; calcium-independent phospholipase A2: PLA2G6; HRAS-like suppressor 3: 100083387, 114809961.
* 2-Acetyl-1-alkyl-sn-glycero-3-phosphocholine <=> 1-Organyl-2-lyso-sn-glycero-3-phosphocholine. 2-Acetyl-1-alkyl-sn-glycero-3-phosphocholine + H2O <=> 1-Organyl-2-lyso-sn-glycero-3-phosphocholine + Acetate (R04452, EC 3.1.1.47). Catalysed by platelet-activating factor acetylhydrolase: PLA2G7 (100080878), PAFAH2 (100086090); platelet-activating factor acetylhydrolase IB subunit alpha: PAFAH1B1 (100078186); platelet-activating factor acetylhydrolase IB subunit beta/gamma: PAFAH1B2 (100083728), PAFAH1B3 (100091244).
* 1,2-Diacyl-sn-glycerol <=> Phosphatidate. ATP + 1,2-Diacyl-sn-glycerol <=> ADP + Phosphatidate (R02240, EC 2.7.1.107). Catalysed by diacylglycerol kinase (ATP): DGKH (100076271), DGKK (100079561), DGKB (100080945), DGKI (100082465), DGKQ (100083525), DGKD (100084285), DGKA (100084397), DGKZ (100091692), DGKE (100093422), DGKG (103165327).
* N-Acetyl-D-glucosamine 6-phosphate <=> D-Glucosamine 6-phosphate. N-Acetyl-D-glucosamine 6-phosphate + H2O <=> D-Glucosamine 6-phosphate + Acetate (R02059, EC 3.5.1.25). Catalysed by N-acetylglucosamine-6-phosphate deacetylase: AMDHD2 (100081966).
* cis-4-Hydroxy-D-proline <=> 1-Pyrroline-4-hydroxy-2-carboxylate. cis-4-Hydroxy-D-proline + Oxygen <=> 1-Pyrroline-4-hydroxy-2-carboxylate + Hydrogen peroxide (R04221, EC 1.4.3.3). Catalysed by D-amino-acid oxidase: DAO.
* 3-(Methylthio)propanoate <=> 1,2-Dihydroxy-5-(methylthio)pent-1-en-3-one. 1,2-Dihydroxy-5-(methylthio)pent-1-en-3-one + Oxygen <=> 3-(Methylthio)propanoate + Formate + CO (R07363, EC 1.13.11.53). Catalysed by 1,2-dihydroxy-3-keto-5-methylthiopentene dioxygenase: ADI1, 100092993.
* Ethylene oxide <=> Ethylene glycol. Ethylene oxide + H2O <=> Ethylene glycol (R05842, EC 3.3.2.10). Catalysed by soluble epoxide hydrolase / lipid-phosphate phosphatase: EPHX2 (100093187).
* Phytic acid <=> 1-Diphosinositol pentakisphosphate. ATP + Phytic acid <=> ADP + 1-Diphosinositol pentakisphosphate (R05799, EC 2.7.4.24). Catalysed by inositol-hexakisphosphate/diphosphoinositol-pentakisphosphate 1-kinase: PPIP5K2 (100074142), PPIP5K1 (100090124).
* 1-Diphosinositol pentakisphosphate <=> 1D-myo-Inositol 1,5-bis(diphosphate) 2,3,4,6-tetrakisphosphate. ATP + 1-Diphosinositol pentakisphosphate <=> ADP + 1D-myo-Inositol 1,5-bis(diphosphate) 2,3,4,6-tetrakisphosphate (R10548, EC 2.7.4.21). Catalysed by inositol-hexakisphosphate 5-kinase: IP6K2 (100073453), IP6K3 (100088751), IP6K1 (103168226).
* Phytic acid <=> 5-PP-InsP5. ATP + Phytic acid <=> ADP + 5-PP-InsP5 (R09087, EC 2.7.4.21). Catalysed by inositol-hexakisphosphate 5-kinase: IP6K2, IP6K3, IP6K1.
* 5-PP-InsP5 <=> 1D-myo-Inositol 1,5-bis(diphosphate) 2,3,4,6-tetrakisphosphate. ATP + 5-PP-InsP5 <=> ADP + 1D-myo-Inositol 1,5-bis(diphosphate) 2,3,4,6-tetrakisphosphate (R08964, EC 2.7.4.24). Catalysed by inositol-hexakisphosphate/diphosphoinositol-pentakisphosphate 1-kinase: PPIP5K2, PPIP5K1.
* Calcidiol <=> Secalciferol. Calcidiol + 2 Reduced adrenal ferredoxin + 2 H+ + Oxygen <=> Secalciferol + 2 Oxidized adrenal ferredoxin + H2O (R09516, EC 1.14.15.16). Catalysed by vitamin D3 24-hydroxylase: 100078505.
* Calcitriol <=> Calcitetrol. Calcitriol + 2 Reduced adrenal ferredoxin + 2 H+ + Oxygen <=> Calcitetrol + 2 Oxidized adrenal ferredoxin + H2O (R09515, EC 1.14.15.16). Catalysed by vitamin D3 24-hydroxylase: 100078505.
* 1-Acylglycerol <=> 1-Acyl-sn-glycerol 3-phosphate. ATP + 1-Acylglycerol <=> ADP + 1-Acyl-sn-glycerol 3-phosphate (R02757, EC 2.7.1.94). Catalysed by acylglycerol kinase: AGK (100085541).
* 1-Acylglycerol <=> 1,2-Diacyl-sn-glycerol. Acyl-CoA + 1-Acylglycerol <=> CoA + 1,2-Diacyl-sn-glycerol (R03755, EC 2.3.1.22). Catalysed by 2-acylglycerol O-acyltransferase 3: MOGAT3; 2-acylglycerol O-acyltransferase 2: MOGAT2 (100087222), 100090636.
* 1-Acylglycerol <=> 1,2-Diacyl-sn-glycerol. 2,3-Dehydroacyl-CoA + 1-Acylglycerol <=> CoA + 1,2-Diacyl-sn-glycerol (R03756, EC 2.3.1.22). Catalysed by 2-acylglycerol O-acyltransferase 3: MOGAT3; 2-acylglycerol O-acyltransferase 2: MOGAT2, 100090636.
* 1-Acylglycerol <=> 1-Acyl-sn-glycerol 3-phosphate. 1-Acyl-sn-glycerol 3-phosphate + H2O <=> 1-Acylglycerol + Orthophosphate (R11527, EC 3.1.3.2). Catalysed by prostatic acid phosphatase: ACP3.
* Lactosylceramide <=> Globotriaosylceramide. H2O + Globotriaosylceramide <=> D-Galactose + Lactosylceramide (R05961, EC 3.2.1.22). Catalysed by alpha-galactosidase: GLA.
* Globotriaosylceramide <=> Globoside. H2O + Globoside <=> N-Acetyl-D-galactosamine + Globotriaosylceramide (R05963, EC 3.2.1.52). Catalysed by hexosaminidase: HEXB, HEXA.
* Globoside <=> Galactosylgloboside. UDP-D-galactose + Globoside <=> UDP + Galactosylgloboside (R05964, EC 2.4.1.-). Catalysed by beta-1,3-galactosyltransferase 5: B3GALT5.
* Galactosylgloboside <=> Monosialylgalactosylgloboside. CMP-N-acetylneuraminate + Galactosylgloboside <=> CMP + Monosialylgalactosylgloboside (R05967, EC 2.4.3.2). Catalysed by beta-galactoside alpha-2,3-sialyltransferase (sialyltransferase 4A): ST3GAL1; beta-galactoside alpha-2,3-sialyltransferase (sialyltransferase 4B): ST3GAL2.
* Monosialylgalactosylgloboside <=> V3(NeuAc)2-Gb5Cer. Monosialylgalactosylgloboside + CMP-N-acetylneuraminate <=> V3(NeuAc)2-Gb5Cer + CMP (R13175, EC 2.4.3.8). Catalysed by alpha-N-acetylneuraminate alpha-2,8-sialyltransferase (sialyltransferase 8A): ST8SIA1.
* Globoside <=> IV4-alpha-Gal-Gb4Cer. UDP-D-galactose + Globoside <=> UDP + IV4-alpha-Gal-Gb4Cer (R11376, EC 2.4.1.228). Catalysed by lactosylceramide 4-alpha-galactosyltransferase: A4GALT.
* IV4-alpha-Gal-Gb4Cer <=> NORint. UDP-N-acetyl-D-galactosamine + IV4-alpha-Gal-Gb4Cer <=> UDP + NORint (R11379, EC 2.4.1.79). Catalysed by galactosylgalactosylglucosylceramide beta-D-acetylgalactosaminyltransferase: B3GALNT1.
* NORint <=> NOR2 antigen. UDP-D-galactose + NORint <=> UDP + NOR2 antigen (R11377, EC 2.4.1.228). Catalysed by lactosylceramide 4-alpha-galactosyltransferase: A4GALT.
* GM3 <=> GM2. UDP-N-acetyl-D-galactosamine + GM3 <=> UDP + GM2 (R05939, EC 2.4.1.92). Catalysed by (N-Acetylneuraminyl)-galactosylglucosylceramide N-acetylgalactosaminyltransferase: B4GALNT1 (114814766).
* GM2 <=> GM1. UDP-D-galactose + GM2 <=> UDP + GM1 (R05941, EC 2.4.1.62). Catalysed by ganglioside galactosyltransferase: B3GALT4 (114807618).
* GM1 <=> GD1a. CMP-N-acetylneuraminate + GM1 <=> CMP + GD1a (R05942, EC 2.4.3.2). Catalysed by beta-galactoside alpha-2,3-sialyltransferase (sialyltransferase 4A): ST3GAL1; beta-galactoside alpha-2,3-sialyltransferase (sialyltransferase 4B): ST3GAL2.
* GD1a <=> GT1a. CMP-N-acetylneuraminate + GD1a <=> CMP + GT1a (R05943, EC 2.4.3.-). Catalysed by alpha-N-acetyl-neuraminate alpha-2,8-sialyltransferase (sialyltransferase 8E): ST8SIA5.
* GM2 <=> GM1. GM1 + H2O <=> GM2 + D-Galactose (R06010, EC 3.2.1.23). Catalysed by beta-galactosidase: GLB1.
* GM3 <=> GM2. GM2 + H2O <=> GM3 + N-Acetyl-D-galactosamine (R06004, EC 3.2.1.52). Catalysed by hexosaminidase: HEXB, HEXA.
* GD3 <=> GD2. UDP-N-acetyl-D-galactosamine + GD3 <=> UDP + GD2 (R05946, EC 2.4.1.92). Catalysed by (N-Acetylneuraminyl)-galactosylglucosylceramide N-acetylgalactosaminyltransferase: B4GALNT1.
* GD2 <=> GD1b. UDP-D-galactose + GD2 <=> UDP + GD1b (R05948, EC 2.4.1.62). Catalysed by ganglioside galactosyltransferase: B3GALT4.
* GD1b <=> GT1b. CMP-N-acetylneuraminate + GD1b <=> CMP + GT1b (R05949, EC 2.4.3.2). Catalysed by beta-galactoside alpha-2,3-sialyltransferase (sialyltransferase 4A): ST3GAL1; beta-galactoside alpha-2,3-sialyltransferase (sialyltransferase 4B): ST3GAL2.
* GT1b <=> GQ1b. CMP-N-acetylneuraminate + GT1b <=> CMP + GQ1b (R05950, EC 2.4.99.-). Catalysed by alpha-N-acetyl-neuraminate alpha-2,8-sialyltransferase (sialyltransferase 8E): ST8SIA5.
* GT3 <=> GT2. UDP-N-acetyl-D-galactosamine + GT3 <=> UDP + GT2 (R05952, EC 2.4.1.92). Catalysed by (N-Acetylneuraminyl)-galactosylglucosylceramide N-acetylgalactosaminyltransferase: B4GALNT1.
* GT2 <=> GT1c. UDP-D-galactose + GT2 <=> UDP + GT1c (R05953, EC 2.4.1.62). Catalysed by ganglioside galactosyltransferase: B3GALT4.
* Choline phosphate <=> Choline. Choline phosphate + H2O <=> Choline + Orthophosphate (R06871, EC 3.1.3.75). Catalysed by phosphoethanolamine/phosphocholine phosphatase: PHOSPHO1 (100087239).
* Phosphatidylethanolamine <=> Phosphatidate. Phosphatidylethanolamine + H2O <=> Ethanolamine + Phosphatidate (R02051, EC 3.1.4.4). Catalysed by phospholipase D1/2: PLD1, PLD2; phospholipase D3/4: PLD3, PLD4.
* Phosphatidylethanolamine <=> Phosphatidylserine. Phosphatidylethanolamine + L-Serine <=> Phosphatidylserine + Ethanolamine (R07376, EC 2.7.8.29). Catalysed by phosphatidylserine synthase 2: PTDSS2 (103166516).
* CDP-diacylglycerol <=> Phosphatidylglycerophosphate. CDP-diacylglycerol + sn-Glycerol 3-phosphate <=> CMP + Phosphatidylglycerophosphate (R01801, EC 2.7.8.5). Catalysed by CDP-diacylglycerol---glycerol-3-phosphate 3-phosphatidyltransferase: PGS1 (100091845).
* CDP-diacylglycerol + Phosphatidylglycerol <=> Cardiolipin. Phosphatidylglycerol + CDP-diacylglycerol <=> Cardiolipin + CMP (R02030, EC 2.7.8.41). Catalysed by cardiolipin synthase (CMP-forming): CRLS1 (100083897).
* D-Glucose 6-phosphate <=> D-Glucose. ATP + D-Glucose <=> ADP + D-Glucose 6-phosphate (R00299, EC 2.7.1.1, 2.7.1.2). Catalysed by hexokinase: HK2, HK3, HK1, HKDC1; glucokinase: GCK, 114815128.
* D-Glucose 6-phosphate <=> D-Glucose. D-Glucose 6-phosphate + H2O <=> D-Glucose + Orthophosphate (R00303, EC 3.1.3.9). Catalysed by glucose-6-phosphatase: G6PC2, G6PC3, G6PC1.
* D-Glucose 6-phosphate <=> D-Fructose 6-phosphate (R00771, EC 5.3.1.9). Catalysed by glucose-6-phosphate isomerase: GPI.
* D-Glucose 6-phosphate <=> 1D-myo-Inositol 3-phosphate (R07324, EC 5.5.1.4). Catalysed by myo-inositol-1-phosphate synthase: ISYNA1 (100086542).
* D-Ornithine <=> 5-Amino-2-oxopentanoic acid. D-Ornithine + H2O + Oxygen <=> 5-Amino-2-oxopentanoic acid + Ammonia + Hydrogen peroxide (R02457, EC 1.4.3.3). Catalysed by D-amino-acid oxidase: DAO.
* Lactosylceramide <=> Glucosylceramide. Lactosylceramide + H2O <=> Glucosylceramide + D-Galactose (R03355, EC 3.2.1.23). Catalysed by beta-galactosidase: GLB1.
* Lactosylceramide <=> GA2. UDP-N-acetyl-D-galactosamine + Lactosylceramide <=> UDP + GA2 (R05938, EC 2.4.1.92). Catalysed by (N-Acetylneuraminyl)-galactosylglucosylceramide N-acetylgalactosaminyltransferase: B4GALNT1.
* GA2 <=> Asialo-GM1. UDP-D-galactose + GA2 <=> UDP + Asialo-GM1 (R05956, EC 2.4.1.62). Catalysed by ganglioside galactosyltransferase: B3GALT4.
* Asialo-GM1 <=> GM1b. CMP-N-acetylneuraminate + Asialo-GM1 <=> CMP + GM1b (R05957, EC 2.4.3.2). Catalysed by beta-galactoside alpha-2,3-sialyltransferase (sialyltransferase 4A): ST3GAL1; beta-galactoside alpha-2,3-sialyltransferase (sialyltransferase 4B): ST3GAL2.
* GM1b <=> GD1c. CMP-N-acetylneuraminate + GM1b <=> CMP + GD1c (R05958). Catalysed by alpha-N-acetyl-neuraminate alpha-2,8-sialyltransferase (sialyltransferase 8E): ST8SIA5.
* Lactosylceramide <=> Lactosylceramide sulfate. 3'-Phosphoadenylyl sulfate + Lactosylceramide <=> Adenosine 3',5'-bisphosphate + Lactosylceramide sulfate (R12960, EC 2.8.2.11). Catalysed by galactosylceramide sulfotransferase: GAL3ST1.
* Lactosylceramide sulfate <=> Gangliotriaosylceramide-II3 sulfate. UDP-N-acetyl-D-galactosamine + Lactosylceramide sulfate <=> UDP + Gangliotriaosylceramide-II3 sulfate (R12962, EC 2.4.1.92). Catalysed by (N-Acetylneuraminyl)-galactosylglucosylceramide N-acetylgalactosaminyltransferase: B4GALNT1.
* Lactosylceramide sulfate <=> Gangliotriaosylceramide-II3 sulfate. Gangliotriaosylceramide-II3 sulfate + H2O <=> Lactosylceramide sulfate + N-Acetyl-D-galactosamine (R12963, EC 3.2.1.52). Catalysed by hexosaminidase: HEXB, HEXA.
* Lactosylceramide <=> Lactosylceramide sulfate. Lactosylceramide sulfate + H2O <=> Lactosylceramide + Sulfate (R12961, EC 3.1.6.8). Catalysed by arylsulfatase A: ARSA, 100091052.
* Glutathione <=> Cys-Gly. Glutathione + H2O <=> Cys-Gly + L-Glutamate (R00494, EC 3.4.19.13). Catalysed by gamma-glutamyltranspeptidase / glutathione hydrolase: GGT6 (100081657), GGT1 (100085663), GGT5 (100088089), GGT7 (100681534).
* Cys-Gly <=> Glycine + L-Cysteine. Cys-Gly + H2O <=> L-Cysteine + Glycine (R00899, EC 3.4.11.1, 3.4.11.2). Catalysed by aminopeptidase N: ANPEP (100084185); cytosol aminopeptidase: LAP3 (100082274).
* Glutathione <=> (5-L-Glutamyl)-L-amino acid. Glutathione + L-Amino acid <=> Cys-Gly + (5-L-Glutamyl)-L-amino acid (R01262, EC 2.3.2.2). Catalysed by gamma-glutamyltranspeptidase / glutathione hydrolase: GGT6, GGT1, GGT5, GGT7.
* (5-L-Glutamyl)-L-amino acid <=> 5-Oxoproline. (5-L-Glutamyl)-L-amino acid <=> 5-Oxoproline + L-Amino acid (R03749, EC 4.3.2.9). Catalysed by gamma-glutamylcyclotransferase: GGCT.
* Glutathione <=> R-S-Glutathione. RX + Glutathione <=> Halide + R-S-Glutathione (R03522, EC 2.5.1.18). Catalysed by glutathione S-transferase: MGST3 (100076956), 100078653, GSTO1 (100081645), MGST2 (100081741), 100082224, 100084704, 100084721, 100085213, 100091043, 100092556, 100681387, 107547327, MGST1 (114817945); prostaglandin-H2 D-isomerase / glutathione transferase: HPGDS (100078645); glutathione S-transferase kappa 1: GSTK1 (100075063); glutathione S-transferase P: GSTP1 (100075326); glutathione transferase: LANCL1 (100077102).
* R-S-Glutathione <=> R-S-Cysteinylglycine. R-S-Glutathione + H2O <=> R-S-Cysteinylglycine + L-Glutamate (R03916, EC 2.3.2.2). Catalysed by gamma-glutamyltranspeptidase / glutathione hydrolase: GGT6, GGT1, GGT5, GGT7.
* R-S-Cysteinylglycine <=> S-Substituted L-cysteine. R-S-Cysteinylglycine + H2O <=> S-Substituted L-cysteine + Glycine (R04951, EC 3.4.11.1, 3.4.11.2). Catalysed by aminopeptidase N: ANPEP; cytosol aminopeptidase: LAP3.
* S-Substituted L-cysteine <=> S-Substituted N-acetyl-L-cysteine. Acetyl-CoA + S-Substituted L-cysteine <=> CoA + S-Substituted N-acetyl-L-cysteine (R04950, EC 2.3.1.80). Catalysed by N-acetyltransferase 8: NAT8 (100076893), 100083900, 100086348, 100091934, 114805410.
* Glutathione disulfide <=> Glutathione. 2 Glutathione + NADP+ <=> Glutathione disulfide + NADPH + H+ (R00115, EC 1.8.1.7). Catalysed by glutathione reductase (NADPH): GSR (100089169).
* Glutathione <=> 5-Oxoproline + Cys-Gly. Glutathione <=> Cys-Gly + 5-Oxoproline (R11861, EC 4.3.2.7). Catalysed by glutathione-specific gamma-glutamylcyclotransferase: CHAC2 (100086410), CHAC1 (100091012).
* Glutathione disulfide <=> Glutathione. Hydrogen peroxide + 2 Glutathione <=> Glutathione disulfide + 2 H2O (R00274, EC 1.11.1.9). Catalysed by glutathione peroxidase: GPX1 (100073567), GPX3 (100078236), GPX2 (100087034), GPX7 (100090031), GPX8 (100091665).
* Glutathione disulfide <=> Glutathione. Insulin + 2 Glutathione <=> Reduced insulin + Glutathione disulfide (R02824, EC 1.8.4.2). Catalysed by protein-disulfide reductase (glutathione): TXNDC12 (100078583).
* Glutathione disulfide <=> Glutathione. Lipid hydroperoxide + 2 Glutathione <=> Lipid + Glutathione disulfide + 2 H2O (R03167, EC 1.11.1.12). Catalysed by phospholipid-hydroperoxide glutathione peroxidase: GPX4 (100088643).
* Glutathione disulfide <=> Glutathione. Protein dithiol + Glutathione disulfide <=> Protein disulfide + 2 Glutathione (R03915, EC 1.8.4.2). Catalysed by protein-disulfide reductase (glutathione): TXNDC12.
* Glutathione disulfide <=> Glutathione. 2 Glutathione + ROOH <=> Glutathione disulfide + H2O + ROH (R12578, EC 1.11.1.27). Catalysed by peroxiredoxin 6: PRDX6.
* Lc4Cer <=> 3'-isoLM1. CMP-N-acetylneuraminate + Lc4Cer <=> CMP + 3'-isoLM1 (R06153, EC 2.4.3.6). Catalysed by N-acetyllactosaminide alpha-2,3-sialyltransferase (sialyltransferase 6): ST3GAL3 (100078221); beta-galactoside alpha-2,3-sialyltransferase (sialyltransferase 4C): 100077751, 100089613, 114805655, 114815140.
* 3'-isoLM1 <=> Fuc-3'-isoLM1. GDP-L-fucose + 3'-isoLM1 <=> GDP + Fuc-3'-isoLM1 (R06165, EC 2.4.1.65). Catalysed by galactoside 3(4)-fucosyltransferase 3: 100078413, 100092622, 100680766.
* Lc4Cer <=> IV2Fuc-Lc4Cer. GDP-L-fucose + Lc4Cer <=> GDP + IV2Fuc-Lc4Cer (R06156, EC 2.4.1.69). Catalysed by galactoside 2-L-fucosyltransferase 1/2: 100080706, 100085980, 100681084.
* IV2Fuc-Lc4Cer <=> IV2Fuc,III4Fuc-Lc4Cer. GDP-L-fucose + IV2Fuc-Lc4Cer <=> GDP + IV2Fuc,III4Fuc-Lc4Cer (R06163, EC 2.4.1.65). Catalysed by galactoside 3(4)-fucosyltransferase 3: 100078413, 100092622, 100680766.
* IV2Fuc-Lc4Cer <=> Type IB glycolipid. UDP-D-galactose + IV2Fuc-Lc4Cer <=> UDP + Type IB glycolipid (R06168, EC 2.4.1.37). Catalysed by histo-blood group ABO system transferase: 100075215, 100092870.
* Type IB glycolipid <=> BLeb glycolipid. GDP-L-fucose + Type IB glycolipid <=> GDP + BLeb glycolipid (R06164, EC 2.4.1.65). Catalysed by galactoside 3(4)-fucosyltransferase 3: 100078413, 100092622, 100680766.
* Lc4Cer <=> (Gal)3 (Glc)1 (GlcNAc)1 (Cer)1. UDP-D-galactose + Lc4Cer <=> UDP + G00038 (R06169, EC 2.4.1.87). Catalysed by N-acetyllactosaminide 3-alpha-galactosyltransferase: 100089476.
* (Gal)3 (Glc)1 (GlcNAc)1 (Cer)1 <=> Type IB glycolipid. GDP-L-fucose + G00038 <=> GDP + Type IB glycolipid (R06170, EC 2.4.1.69). Catalysed by galactoside 2-L-fucosyltransferase 1/2: 100080706, 100085980, 100681084.
* Paragloboside <=> nLc5Cer. UDP-N-acetyl-D-glucosamine + Paragloboside <=> UDP + nLc5Cer (R05975, EC 2.4.1.149). Catalysed by N-acetyllactosaminide beta-1,3-N-acetylglucosaminyltransferase: B3GNT2 (100078191), B4GAT1; beta-1,3-N-acetylglucosaminyltransferase 3: B3GNT3 (100086714); beta-1,3-N-acetylglucosaminyltransferase 4: B3GNT4 (100074841).
* nLc5Cer <=> nLc6Cer. UDP-D-galactose + nLc5Cer <=> UDP + nLc6Cer (R06033, EC 2.4.1.-). Catalysed by beta-1,4-galactosyltransferase 1: B4GALT1; beta-1,4-galactosyltransferase 3: 100075607, B4GALT3; beta-1,4-galactosyltransferase 4: B4GALT4.
* nLc6Cer <=> (Gal)3 (Glc)1 (GlcNAc)3 (Cer)1. UDP-N-acetyl-D-glucosamine + nLc6Cer <=> UDP + G00077 (R06189, EC 2.4.1.150). Catalysed by N-acetyllactosaminide beta-1,6-N-acetylglucosaminyltransferase: 100084006, 100084044.
* Paragloboside <=> IV3Gala-nLc4-Cer. UDP-D-galactose + Paragloboside <=> UDP + IV3Gala-nLc4-Cer (R05978, EC 2.4.1.87). Catalysed by N-acetyllactosaminide 3-alpha-galactosyltransferase: 100089476.
* IV3Gala-nLc4-Cer <=> Type II B antigen. GDP-L-fucose + IV3Gala-nLc4-Cer <=> GDP + Type II B antigen (R06027, EC 2.4.1.-). Catalysed by galactoside 2-L-fucosyltransferase 1/2: 100080706, 100085980, 100681084.
* Type II B antigen <=> III3,IV2Fuca,IV3Gala-nLc4-Cer. Type II B antigen + GDP-L-fucose <=> III3,IV2Fuca,IV3Gala-nLc4-Cer + GDP (R13174, EC 2.4.1.65). Catalysed by galactoside 3(4)-fucosyltransferase 3: 100078413, 100092622, 100680766.
* Paragloboside <=> IV2Fuc-nLc4Cer. GDP-L-fucose + Paragloboside <=> GDP + IV2Fuc-nLc4Cer (R06024, EC 2.4.1.69). Catalysed by galactoside 2-L-fucosyltransferase 1/2: 100080706, 100085980, 100681084.
* IV2Fuc-nLc4Cer <=> Type II B antigen. UDP-D-galactose + IV2Fuc-nLc4Cer <=> UDP + Type II B antigen (R06029, EC 2.4.1.37). Catalysed by histo-blood group ABO system transferase: 100075215, 100092870.
* IV2Fuc-nLc4Cer <=> III3,IV2Fuc-nLc4Cer. GDP-L-fucose + IV2Fuc-nLc4Cer <=> GDP + III3,IV2Fuc-nLc4Cer (R06095, EC 2.4.1.152, 2.4.1.65, 2.4.1.-). Catalysed by galactoside 3(4)-fucosyltransferase 3: 100078413, 100092622, 100680766; 4-galactosyl-N-acetylglucosaminide 3-alpha-L-fucosyltransferase: FUT9 (100075626); galactoside alpha-1,3-fucosyltransferase 4: FUT4 (100082863).
* Paragloboside <=> III3Fuc-nLc4Cer. GDP-L-fucose + Paragloboside <=> GDP + III3Fuc-nLc4Cer (R06025, EC 2.4.1.152, 2.4.1.65, 2.4.1.-). Catalysed by galactoside 3(4)-fucosyltransferase 3: 100078413, 100092622, 100680766; 4-galactosyl-N-acetylglucosaminide 3-alpha-L-fucosyltransferase: FUT9; galactoside alpha-1,3-fucosyltransferase 4: FUT4.
* Paragloboside <=> IV4Gala-nLc4-Cer. UDP-D-galactose + Paragloboside <=> UDP + IV4Gala-nLc4-Cer (R11375, EC 2.4.1.228). Catalysed by lactosylceramide 4-alpha-galactosyltransferase: A4GALT.
* Paragloboside <=> PX2. UDP-N-acetyl-D-galactosamine + Paragloboside <=> UDP + PX2 (R11378, EC 2.4.1.79). Catalysed by galactosylgalactosylglucosylceramide beta-D-acetylgalactosaminyltransferase: B3GALNT1.
* L-Fucose <=> L-Fucono-1,5-lactone. L-Fucose + NAD+ <=> L-Fucono-1,5-lactone + NADH + H+ (R08926, EC 1.1.1.122). Catalysed by D-threo-aldose 1-dehydrogenase: HSD17B14.
* Dolichyl diphosphate <=> Dolichyl phosphate. Dolichyl diphosphate + H2O <=> Dolichyl phosphate + Orthophosphate (R01004, EC 3.6.1.43). Catalysed by dolichyldiphosphatase: DOLPP1 (100074761).
* Peptide <=> L-Proline. Peptide + H2O <=> L-Proline + Peptide (R00135, EC 3.4.11.5). Catalysed by cytosol aminopeptidase: LAP3.
* Pyridoxal <=> Pyridoxal phosphate. Pyridoxal phosphate + H2O <=> Pyridoxal + Orthophosphate (R00173, EC 3.1.3.74). Catalysed by pyridoxal phosphatase: 100086567, PDXP; pyridoxal phosphate phosphatase PHOSPHO2: 100083502.
